Biosynthesis of nucleotide sugars - Lactococcus lactis subsp. cremoris NZ9000
KEGG pathway lln01250
Organism: Lactococcus lactis subsp. cremoris NZ9000 (Prokaryotes > Bacteria > Bacilli > Lactococcus)
The steps and any description are KEGG's general ones. This genome's genes are matched to them by orthology.
Class: Pathway map

UDP-MurNAc biosynthesis, Fru-6P => UDP-MurNAc (module M00995, complete in this genome):
(1) D-Fructose 6-phosphate => D-Glucosamine 6-phosphate. L-Glutamine + D-Fructose 6-phosphate <=> L-Glutamate + D-Glucosamine 6-phosphate (R00768, EC 2.6.1.16). Catalysed by glutamine---fructose-6-phosphate transaminase (isomerizing): LLNZ_07795.
(2) D-Glucosamine 6-phosphate => alpha-D-Glucosamine 1-phosphate. alpha-D-Glucosamine 1-phosphate <=> D-Glucosamine 6-phosphate (R02060, EC 5.4.2.10). Catalysed by phosphoglucosamine mutase: glmM (LLNZ_02335).
(3) alpha-D-Glucosamine 1-phosphate => N-Acetyl-alpha-D-glucosamine 1-phosphate. Acetyl-CoA + alpha-D-Glucosamine 1-phosphate <=> CoA + N-Acetyl-alpha-D-glucosamine 1-phosphate (R05332, EC 2.3.1.157). Catalysed by bifunctional UDP-N-acetylglucosamine pyrophosphorylase / glucosamine-1-phosphate N-acetyltransferase: glmU (LLNZ_10680).
(4) N-Acetyl-alpha-D-glucosamine 1-phosphate => UDP-N-acetyl-alpha-D-glucosamine. UTP + N-Acetyl-alpha-D-glucosamine 1-phosphate <=> Diphosphate + UDP-N-acetyl-alpha-D-glucosamine (R00416, EC 2.7.7.23). Catalysed by bifunctional UDP-N-acetylglucosamine pyrophosphorylase / glucosamine-1-phosphate N-acetyltransferase: glmU.
(5) UDP-N-acetyl-alpha-D-glucosamine => UDP-N-acetyl-3-(1-carboxyvinyl)-D-glucosamine. Phosphoenolpyruvate + UDP-N-acetyl-alpha-D-glucosamine <=> UDP-N-acetyl-3-(1-carboxyvinyl)-D-glucosamine + Orthophosphate (R00660, EC 2.5.1.7). Catalysed by UDP-N-acetylglucosamine 1-carboxyvinyltransferase: LLNZ_01715, LLNZ_02670.
(6) UDP-N-acetyl-3-(1-carboxyvinyl)-D-glucosamine => UDP-N-acetylmuramate. UDP-N-acetylmuramate + NAD+ <=> UDP-N-acetyl-3-(1-carboxyvinyl)-D-glucosamine + NADH + H+ (R03191, EC 1.3.1.98). Catalysed by UDP-N-acetylmuramate dehydrogenase: murB (LLNZ_06875). Alternatively: UDP-N-acetylmuramate + NADP+ <=> UDP-N-acetyl-3-(1-carboxyvinyl)-D-glucosamine + NADPH + H+ (R03192, EC 1.3.1.98). Catalysed by UDP-N-acetylmuramate dehydrogenase: murB.

dTDP-L-Rha biosynthesis, Glc-1P => dTDP-L-Rha (module M00793, complete in this genome):
(1) D-Glucose 1-phosphate => dTDP-glucose. dTTP + D-Glucose 1-phosphate <=> Diphosphate + dTDP-glucose (R02328, EC 2.7.7.24). Catalysed by glucose-1-phosphate thymidylyltransferase: LLNZ_01075.
(2) dTDP-glucose => dTDP-4-oxo-6-deoxy-D-glucose. dTDP-glucose <=> dTDP-4-oxo-6-deoxy-D-glucose + H2O (R06513, EC 4.2.1.46). Catalysed by dTDP-glucose 4,6-dehydratase: LLNZ_01090.
(3) dTDP-4-oxo-6-deoxy-D-glucose <=> dTDP-4-dehydro-beta-L-rhamnose (R06514, EC 5.1.3.13). Catalysed by dTDP-4-dehydrorhamnose 3,5-epimerase: LLNZ_01080.
(4) dTDP-4-dehydro-beta-L-rhamnose => dTDP-L-rhamnose. dTDP-L-rhamnose + NADP+ <=> dTDP-4-dehydro-beta-L-rhamnose + NADPH + H+ (R02777, EC 1.1.1.133). Catalysed by dTDP-4-dehydrorhamnose reductase: LLNZ_01095.

UDP-Gal biosynthesis, Gal => UDP-Gal (module M00554, complete in this genome):
(1) alpha-D-Galactose => alpha-D-Galactose 1-phosphate. ATP + alpha-D-Galactose <=> ADP + alpha-D-Galactose 1-phosphate (R01092, EC 2.7.1.6). Catalysed by galactokinase: LLNZ_11520.
(2) alpha-D-Galactose 1-phosphate => UDP-alpha-D-galactose. UDP-glucose + alpha-D-Galactose 1-phosphate <=> D-Glucose 1-phosphate + UDP-alpha-D-galactose (R00955, EC 2.7.7.12). Catalysed by UDPglucose--hexose-1-phosphate uridylyltransferase: LLNZ_11515.

UDP-Galf biosynthesis, UDP-Glc => UDP-Galf (module M01004, complete in this genome):
(1) UDP-glucose <=> UDP-alpha-D-galactose (R00291, EC 5.1.3.2). Catalysed by UDP-glucose 4-epimerase: LLNZ_10325, LLNZ_11510.
(2) UDP-alpha-D-galactose <=> UDP-alpha-D-galactofuranose (R00505, EC 5.4.99.9). Catalysed by UDP-galactopyranose mutase: LLNZ_01165.

GDP-DDmanHep biosynthesis, sedoheptulose-7P => GDP-DDmanHep (module M01028, partly present):
(1) Sedoheptulose 7-phosphate <=> D-glycero-alpha-D-manno-Heptose 7-phosphate (R09769, EC 5.3.1.28). Catalysed by D-sedoheptulose 7-phosphate isomerase: LLNZ_12130.
(2) D-glycero-alpha-D-manno-Heptose 7-phosphate => D-glycero-alpha-D-manno-Heptose 1,7-bisphosphate. D-glycero-alpha-D-manno-Heptose 7-phosphate + ATP <=> D-glycero-alpha-D-manno-Heptose 1,7-bisphosphate + ADP (R09770, EC 2.7.1.168). Catalysed by D-glycero-alpha-D-manno-heptose-7-phosphate kinase: LLNZ_12135.
(3) D-glycero-alpha-D-manno-Heptose 1,7-bisphosphate => D-glycero-alpha-D-manno-Heptose 1-phosphate. D-glycero-alpha-D-manno-Heptose 1,7-bisphosphate + H2O <=> D-glycero-alpha-D-manno-Heptose 1-phosphate + Orthophosphate (R09771, EC 3.1.3.83). Catalysed by D-glycero-D-manno-heptose 1,7-bisphosphate phosphatase: LLNZ_12125.
(4) D-glycero-alpha-D-manno-Heptose 1-phosphate => GDP-D-glycero-alpha-D-manno-heptose. Reaction R09772. No gene is listed for this step.

UDP-Glc biosynthesis, Glc => UDP-Glc (module M00549, partly present):
(1) alpha-D-Glucose => alpha-D-Glucose 6-phosphate. ATP + alpha-D-Glucose <=> ADP + alpha-D-Glucose 6-phosphate (R01786, EC 2.7.1.2). Catalysed by glucokinase: LLNZ_11885.
(2) alpha-D-Glucose 6-phosphate => D-Glucose 1-phosphate. Reaction R00959. No gene is listed for this step.
(3) D-Glucose 1-phosphate => UDP-glucose. UTP + D-Glucose 1-phosphate <=> Diphosphate + UDP-glucose (R00289, EC 2.7.7.9). Catalysed by UTP--glucose-1-phosphate uridylyltransferase: LLNZ_05755.

Further reactions:
* Sedoheptulose 7-phosphate <=> D-glycero-beta-D-manno-Heptose 7-phosphate (R05645, EC 5.3.1.28). Catalysed by D-sedoheptulose 7-phosphate isomerase: LLNZ_12130.
* D-glycero-beta-D-manno-Heptose 1,7-bisphosphate => D-glycero-beta-D-manno-Heptose 1-phosphate. D-glycero-beta-D-manno-Heptose 1,7-bisphosphate + H2O <=> D-glycero-beta-D-manno-Heptose 1-phosphate + Orthophosphate (R05647, EC 3.1.3.82). Catalysed by D-glycero-D-manno-heptose 1,7-bisphosphate phosphatase: LLNZ_12125.
* D-Fructose 6-phosphate <=> D-Mannose 6-phosphate. D-Mannose 6-phosphate <=> D-Fructose 6-phosphate (R00772, EC 5.3.1.8). Catalysed by mannose-6-phosphate isomerase: LLNZ_09225.
* UDP-glucose => UDP-glucuronate. UDP-glucose + H2O + 2 NAD+ <=> UDP-glucuronate + 2 NADH + 2 H+ (R00286, EC 1.1.1.22). Catalysed by UDPglucose 6-dehydrogenase: LLNZ_08315.
* D-Glucose 1-phosphate => ADP-glucose. ATP + D-Glucose 1-phosphate <=> Diphosphate + ADP-glucose (R00948, EC 2.7.7.27). Catalysed by glucose-1-phosphate adenylyltransferase: LLNZ_09645, glgC (LLNZ_09650).
* alpha-D-Glucose 6-phosphate <=> D-Fructose 6-phosphate (R13199, EC 5.3.1.9). Catalysed by glucose-6-phosphate isomerase: pgi (LLNZ_12660).
* UDP-L-arabinose <=> UDP-L-arabinofuranose (R09009, EC 5.4.99.9). Catalysed by UDP-galactopyranose mutase: LLNZ_01165.
* D-Fructose => D-Fructose 6-phosphate. ATP + D-Fructose <=> ADP + D-Fructose 6-phosphate (R00760, EC 2.7.1.4). Catalysed by fructokinase: LLNZ_05190.

Modules complete in this genome:
* UDP-Gal biosynthesis, Gal => UDP-Gal (M00554)
* dTDP-L-Rha biosynthesis, Glc-1P => dTDP-L-Rha (M00793)
* UDP-GlcNAc biosynthesis, prokaryotes, Fru-6P => UDP-GlcNAc (M00909)
* UDP-MurNAc biosynthesis, Fru-6P => UDP-MurNAc (M00995)
* UDP-Galf biosynthesis, UDP-Glc => UDP-Galf (M01004)
